AC (cumbof/muODE): thymine degradation
Organism: an organism or community that the file does not name
11 reactions and 4 genes.

1. 5,6-Dihydrouracil:NADP+ oxidoreductase (rxn00720_c0), EC 1.3.1.2
   NADP + Hydrouracil ⇌ H+ + NADPH + Uracil  (cytosol)
   Genes: CP102254_1_1434

2. 5,6-Dihydrothymine:NADP+ oxidoreductase (rxn01028_c0), EC 1.3.1.2
   NADP + Dihydrothymine ⇌ H+ + NADPH + Thymine  (cytosol)
   Genes: CP102254_1_1434

3. 5,6-Dihydrouracil amidohydrolase (rxn01626_c0), EC 3.5.2.2
   H2O + Hydrouracil → H+ + 3-Ureidopropanoate  (cytosol)
   Genes: CP102254_1_2340 or CP102254_1_3299

4. N-Carbamoyl-beta-alanine amidohydrolase (rxn00654_c0), EC 3.5.1.6
   H2O + 2 H+ + 3-Ureidopropanoate → CO2 + NH3 + beta-Alanine  (cytosol)
   Genes: CP102254_1_3296

5. 5,6-Dihydrothymine amidohydrolase (rxn02190_c0), EC 3.5.2.2
   H2O + Dihydrothymine ⇌ H+ + 3-Ureidoisobutyrate  (cytosol)
   Genes: CP102254_1_2340 or CP102254_1_3299

6. 3-Ureidoisobutyrate amidohydrolase (rxn03188_c0), EC 3.5.1.6
   H2O + 2 H+ + 3-Ureidoisobutyrate → CO2 + NH3 + 3-Aminoisobutanoate  (cytosol)
   Genes: CP102254_1_3296

7. 3-Ureidoisobutyrate amidohydrolase (rxn15489_c0), EC 3.5.1.6
   H2O + 2 H+ + 3-Ureidoisobutyrate → CO2 + NH3 + D-3-Amino-isobutanoate  (cytosol)
   Genes: CP102254_1_3296

8. 3-Ureidoisobutyrate amidohydrolase (rxn15490_c0), EC 3.5.1.6
   H2O + 2 H+ + 3-Ureidoisobutyrate → CO2 + NH3 + L-3-Amino-isobutyrate  (cytosol)
   Genes: CP102254_1_3296

9. 5,6-dihydro-5-fluorouracil:NADP+ 5-oxidoreductase (rxn11754_c0), EC 1.3.1.2
   H+ + NADPH + 5-FU ⇌ NADP + 5-Fluorodihydrouracil  (cytosol)
   Genes: CP102254_1_1434

10. 5,6-dihydro-5-fluorouracil amidohydrolase (rxn11755_c0), EC 3.5.2.2
   H2O + 5-Fluorodihydrouracil ⇌ H+ + 2-Fluoro-3-ureidopropionic acid  (cytosol)
   Genes: CP102254_1_2340 or CP102254_1_3299

11. alpha-fluoro-beta-ureidopropionic acid amidohydrolase (rxn11756_c0), EC 3.5.1.6
   H2O + 2 H+ + 2-Fluoro-3-ureidopropionic acid → CO2 + NH3 + alpha-Fluoro-beta-alanine  (cytosol)
   Genes: CP102254_1_3296

Genes: CP102254_1_3296, CP102254_1_1434, CP102254_1_2340, CP102254_1_3299